Terpenoid backbone biosynthesis in Salmonella enterica subsp enterica serovar Tennessee str CDC07 0191
Subsystem of AGORA2 Salmonella enterica subsp enterica serovar Tennessee str CDC07 0191, a genome-scale metabolic model of Salmonella enterica subsp enterica serovar Tennessee str CDC07 0191, version 2.01. It holds 15 reactions and 9 genes.

- Glyceraldehyde 3-phosphate + H+ + Pyruvate → CO2 + 1-deoxy-D-xylulose 5-phosphate in the cytosol. 1-deoxy-D-xylulose 5-phosphate synthase (EC 4.1.3.37), encoded by 573395.3.2068.peg. MetaNetX MNXR55306.
- 1-deoxy-D-xylulose 5-phosphate + H+ + NADPH ⇌ 2-C-methyl-D-erythritol 4-phosphate + NADP+ in the cytosol. 1-deoxy-D-xylulose reductoisomerase, reversible (EC 1.1.1.267), encoded by Z027_RS0118850. MetaNetX MNXR1818.
- 2-C-methyl-D-erythritol 4-phosphate + CTP + H+ → 4-(cytidine 5-diphospho)-2-C-methyl-D-erythritol + Diphosphate in the cytosol. 2-C-methyl-D-erythritol 4-phosphate cytidylyltransferase (EC 2.7.7.60), encoded by Z027_RS0105280. MetaNetX MNXR69431.
- 4-(cytidine 5-diphospho)-2-C-methyl-D-erythritol + ATP → 2-phospho-4-(cytidine 5-diphospho)-2-C-methyl-D-erythritol + ADP + H+ in the cytosol. 4-(cytidine 5-diphospho)-2-C-methyl-D-erythritol kinase (EC 2.7.1.148), encoded by Z027_RS0111240. MetaNetX MNXR1102.
- 2-phospho-4-(cytidine 5-diphospho)-2-C-methyl-D-erythritol → 2-C-methyl-D-erythritol 2,4-cyclodiphosphate + CMP in the cytosol. 2-C-methyl-D-erythritol 2,4-cyclodiphosphate synthase (EC 4.6.1.12), encoded by Z027_RS0105285. MetaNetX MNXR3474.
- 2-C-methyl-D-erythritol 2,4-cyclodiphosphate + NADH → 1-hydroxy-2-methyl-2-(E)-butenyl 4-diphosphate + H2O + NAD+ in the cytosol. 2C-methyl-D-erythritol 2,4 cyclodiphosphate dehydratase (EC 1.17.7.1), encoded by Z027_RS0106730. MetaNetX MNXR55700.
- 1-hydroxy-2-methyl-2-(E)-butenyl 4-diphosphate + H+ + NADH → Dimethylallyl diphosphate + H2O + NAD+ in the cytosol. 1-hydroxy-2-methyl-2-(E)-butenyl 4-diphosphate reductase (dmpp) (EC 1.17.1.2), encoded by Z027_RS0119755. MetaNetX MNXR68731.
- 1-hydroxy-2-methyl-2-(E)-butenyl 4-diphosphate + H+ + NADPH ⇌ Dimethylallyl diphosphate + H2O + NADP+ in the cytosol. 4-hydroxy-3-methylbut-2-enyl diphosphate reductase (NADP), reversible (EC 1.17.1.2), encoded by Z027_RS0119755. MetaNetX MNXR71767.
- 1-hydroxy-2-methyl-2-(E)-butenyl 4-diphosphate + H+ + NADH → H2O + Isopentenyl diphosphate + NAD+ in the cytosol. 1-hydroxy-2-methyl-2-(E)-butenyl 4-diphosphate reductase (ipdp) (EC 1.17.1.2), encoded by Z027_RS0119755. MetaNetX MNXR55660.
- 2-trans,6-trans,10-trans-geranylgeranyl diphosphate(3-) + Isopentenyl diphosphate → all-trans-Pentaprenyl diphosphate + Diphosphate in the cytosol. geranylgeranyltranstransferase (EC 2.5.1.81), encoded by Z027_RS0103240. MetaNetX MNXR71442.
- Isopentenyl diphosphate + all-trans-Pentaprenyl diphosphate → all-trans-Hexaprenyl diphosphate + Diphosphate in the cytosol. trans-pentaprenyltranstransferase (EC 2.5.1.90), encoded by Z027_RS0103240. MetaNetX MNXR74519.
- all-trans-Hexaprenyl diphosphate + Isopentenyl diphosphate → all-trans-Heptaprenyl diphosphate + Diphosphate in the cytosol. trans-hexaprenyltranstransferase (EC 2.5.1.30), encoded by Z027_RS0103240. MetaNetX MNXR69238.
- all-trans-Heptaprenyl diphosphate + Isopentenyl diphosphate → all-trans-Octaprenyl diphosphate + Diphosphate in the cytosol. all-trans-Heptaprenyltransferase (EC 2.5.1.90), encoded by Z027_RS0103240. MetaNetX MNXR74518.
- 1-hydroxy-2-methyl-2-(E)-butenyl 4-diphosphate + H+ + NADPH → H2O + Isopentenyl diphosphate + NADP+ in the cytosol. isopentenyl-diphosphateNAD(P)+ oxidoreductase (EC 1.17.1.2), encoded by Z027_RS0119755. MetaNetX MNXR57060.
- 4-hydroxybenzoate + all-trans-Nonaprenyl diphosphate; solanesyl diphosphate ⇌ Nonaprenyl-4-hydroxybenzoate + Diphosphate in the cytosol. solanesyl-diphosphate:4-hydroxybenzoate nonaprenyltransferase, encoded by Z027_RS0121995.